Organism: Homo sapiens
Category: Metabolic

Description:
A triglyceride (TG, triacylglycerol, TAG, or triacylglyceride) is an ester derived from glycerol and three fatty acids. Triglycerides are the main constituents of body fat in humans and other animals, as well as vegetable fat. They are also present in the blood to enable the bidirectional transference of adipose fat and blood glucose from the liver, and are a major component of human skin oils. (Wikipedia) De novo biosynthesis of triglycerides is also known as the phosphatidic acid pathway, and it is mainly associated with the liver and adipose tissue. All membrane-localized enzymes are coloured dark green in the image. First, dihydroxyacetone phosphate (or glycerone phosphate) from glycolysis is used by the cytosolic enzyme glycerol-3-phosphate dehydrogenase [NAD(+)] to synthesize sn-glycerol 3-phosphate. Second, the mitochondrial outer membrane enzyme glycerol-3-phosphate acyltransferase esterifies an acyl-group to the sn-1 position of sn-glycerol 3-phosphate to form 1-acyl-sn-glycerol 3-phosphate (lysophosphatidic acid or LPA). The next three steps are localized to the endoplasmic reticulum membrane. The enzyme 1-acyl-sn-glycerol-3-phosphate acyltransferase converts LPA into phosphatidic acid (1,2-diacyl-sn-glycerol 3-phosphate) by esterifying an acyl-group to the sn-2 position of the glycerol backbone. Next, magnesium-dependent phosphatidate phosphatase catalyzes the conversion of phosphatidic acid into diacylglycerol. Last, the enzyme diacylglycerol O-acyltransferase synthesizes triacylglycerol from diacylglycerol and a fatty acyl-CoA.

Steps:
1. NADH + Dihydroxyacetone phosphate + Hydrogen Ion => NAD + Glycerol 3-phosphate; catalysed by Glycerol-3-phosphate dehydrogenase [NAD(+)], cytoplasmic (GPD1)
2. Palmityl-CoA + Glycerol 3-phosphate => Coenzyme A + LPA(16:0/0:0); catalysed by Glycerol-3-phosphate acyltransferase 1, mitochondrial (GPAM)
3. Palmityl-CoA + LPA(16:0/0:0) => Coenzyme A + PA(16:0/16:0); catalysed by 1-acyl-sn-glycerol-3-phosphate acyltransferase alpha (AGPAT1)
4. Water + PA(16:0/16:0) => DG(16:0/16:0/0:0) + Phosphate; catalysed by Phosphatidate phosphatase LPIN1 (LPIN1)
5. Nervonoyl-CoA + DG(16:0/16:0/0:0) => Coenzyme A + TG(16:0/16:0/24:1(15Z)); catalysed by Diacylglycerol O-acyltransferase 1 (DGAT1)

Linked pathways:
Glycolysis via Dihydroxyacetone phosphate

Proteins:
Glycerol-3-phosphate acyltransferase 1, mitochondrial (GPAM, Q9HCL2); Glycerol-3-phosphate dehydrogenase [NAD(+)], cytoplasmic (GPD1, P21695); 1-acyl-sn-glycerol-3-phosphate acyltransferase alpha (AGPAT1, Q99943); Diacylglycerol O-acyltransferase 1 (DGAT1, O75907); Phosphatidate phosphatase LPIN1 (LPIN1, Q14693)

Metabolites:
Coenzyme A; DG(16:0/16:0/0:0); Dihydroxyacetone phosphate; Glycerol 3-phosphate; Hydrogen Ion; LPA(16:0/0:0); NAD; NADH; Nervonoyl-CoA; PA(16:0/16:0); Palmityl-CoA; Phosphate; TG(16:0/16:0/24:1(15Z)); Water

References:
PMID 18238778, PMID 21873652, PMID 16214399, PMID 8944226, PMID 24549054, PMID 7772607, PMID 14702039, PMID 17974005

Pathway: De Novo Triacylglycerol Biosynthesis TG(16:0/16:0/24:1(15Z)) (SMP0017664, PW018539)